# Cardiolipin Biosynthesis CL(a-13:0/i-16:0/i-19:0/i-19:0)[rac] (PW601312)

Organism: Bos taurus
Category: Metabolic
Propagated by homology from PW456028

## Summary
Cardiolipin (CL) is an important component of the inner mitochondrial membrane where it constitutes about 20% of the total lipid composition. It is essential for the optimal function of numerous enzymes that are involved in mitochondrial energy metabolism (Wikipedia). Cardiolipin biosynthesis occurs mainly in the mitochondria, but there also exists an alternative synthesis route for CDP-diacylglycerol that takes place in the endoplasmic reticulum. This second route may supplement this pathway. All membrane-localized enzymes are coloured dark green in the image. First, dihydroxyacetone phosphate (or glycerone phosphate) from glycolysis is used by the cytosolic enzyme glycerol-3-phosphate dehydrogenase [NAD(+)] to synthesize sn-glycerol 3-phosphate. Second, the mitochondrial outer membrane enzyme glycerol-3-phosphate acyltransferase esterifies an acyl-group to the sn-1 position of sn-glycerol 3-phosphate to form 1-acyl-sn-glycerol 3-phosphate (lysophosphatidic acid or LPA). Third, the enzyme 1-acyl-sn-glycerol-3-phosphate acyltransferase converts LPA into phosphatidic acid (PA or 1,2-diacyl-sn-glycerol 3-phosphate) by esterifying an acyl-group to the sn-2 position of the glycerol backbone. PA is then transferred to the inner mitochondrial membrane to continue cardiolipin synthesis. Fourth, magnesium-dependent phosphatidate cytidylyltransferase catalyzes the conversion of PA into CDP-diacylglycerol. Fifth, CDP-diacylglycerol--glycerol-3-phosphate 3-phosphatidyltransferase synthesizes phosphatidylglycerophosphate (PGP). Sixth, phosphatidylglycerophosphatase and protein-tyrosine phosphatase dephosphorylates PGP to form phosphatidylglycerol (PG). Last, cardiolipin synthase catalyzes the synthesis of cardiolipin by transferring a phosphatidyl group from a second CDP-diacylglycerol to PG. It requires a divalent metal cation cofactor.

## Reactions among these elements
1. Dihydroxyacetone phosphate + NADH => Glycerol 3-phosphate + NAD; catalysed by Glycerol-3-phosphate dehydrogenase [NAD(+)], cytoplasmic (GPD1)
2. Anteisotridecanoyl-CoA + Glycerol 3-phosphate => Coenzyme A + LysoPA(a-13:0/0:0); catalysed by Glycerol-3-phosphate acyltransferase
3. LysoPA(a-13:0/0:0) + Isohexadecanoyl-CoA => PA(a-13:0/i-16:0) + Coenzyme A; catalysed by 1-Acyl-sn-glycerol-3-phosphate acyltransferase epsilon
4. Cytidine triphosphate + PA(a-13:0/i-16:0) => Pyrophosphate + CDP-DG(a-13:0/i-16:0); catalysed by Phosphatidate cytidylyltransferase 2
5. CDP-DG(a-13:0/i-16:0) + Glycerol 3-phosphate => PGP(a-13:0/i-16:0) + Cytidine monophosphate; catalysed by CDP-diacylglycerol--glycerol-3-phosphate 3-phosphatidyltransferase, mitochondrial

## Proteins
Glycerol-3-phosphate dehydrogenase [NAD(+)], cytoplasmic (GPD1, Q5EA88); Glycerol-3-phosphate dehydrogenase [NAD(+)], cytoplasmic (GPD1, Q2HJE6); Phosphatidate cytidylyltransferase 2 (CDS2, A0JNC1); CDP-diacylglycerol--glycerol-3-phosphate 3-phosphatidyltransferase, mitochondrial (PGS1, Q2KJ28); Glycerol-3-phosphate acyltransferase; 1-Acyl-sn-glycerol-3-phosphate acyltransferase epsilon; Phosphatidylglycerophosphatase and protein-tyrosine phosphatase 1; Cardiolipin synthase

## Genes in the diagram
GPAM, AGPAT4, PTPMT1, CRLS1

## Metabolites
Anteisotridecanoyl-CoA; CDP-DG(a-13:0/i-16:0); CDP-DG(i-19:0/i-19:0); Coenzyme A; Cytidine monophosphate; Cytidine triphosphate; Dihydroxyacetone phosphate; Glycerol 3-phosphate; Hydrogen Ion; Isohexadecanoyl-CoA; LysoPA(a-13:0/0:0); NAD; NADH; PA(a-13:0/i-16:0); PG(16:0/16:0); PGP(a-13:0/i-16:0); Phosphate; Pyrophosphate; Water